One subsystem of EMBL GEMs Providencia sneebia DSM 19967, a genome-scale metabolic model of Providencia sneebia DSM 19967: 22 reactions and 13 genes.
The model file names no subsystems; reactions are grouped by the subsystem or pathway that their identifiers have in BiGG, VMH, KEGG or MetaCyc, so a group may be only a fragment of its pathway.

- Arsenate [extracellular space] ⇌ Arsenate [periplasm]. Arsenate transporter (extracellular to periplasm), no gene assigned.
- Benzoate [extracellular space] ⇌ Benzoate [periplasm]. Benzoate transport via diffusion (extracellular to periplasm), no gene assigned.
- Chloramphenicol [periplasm] + H+ [periplasm] → H+ [cytosol] + Chloramphenicol [extracellular space]. Chloramphenicol transport via TolC system, encoded by (WP_008914766.1 and WP_008916495.1 and WP_008916496.1) or (WP_008914766.1 and WP_008916495.1 and WP_008916924.1).
- Dodecanoate (n-C12:0) [extracellular space] → Dodecanoate (n-C12:0) [periplasm]. Fatty acid (dodecanoate) transport via facilitated irreversible diffusion (extracellular to periplasm), encoded by WP_043892886.1.
- Doxorubicin [periplasm] + H+ [periplasm] → H+ [cytosol] + Doxorubicin [extracellular space]. Doxorubicin transport via TolC system, encoded by (WP_008914766.1 and WP_008916495.1 and WP_008916496.1) or (WP_008914766.1 and WP_008916495.1 and WP_008916924.1).
- Fe-enterobactin [extracellular space] + H+ [periplasm] → H+ [cytosol] + Fe-enterobactin [periplasm]. Fe-enterobactin transport via ton system (extracellular), encoded by WP_008915774.1 and WP_008916786.1 and WP_008916787.1.
- Fusidic acid [periplasm] + H+ [periplasm] → H+ [cytosol] + Fusidic acid [extracellular space]. Fusidic acid transport via TolC system, encoded by (WP_008914766.1 and WP_008916495.1 and WP_008916496.1) or (WP_008914766.1 and WP_008916495.1 and WP_008916924.1).
- Guanine [extracellular space] ⇌ Guanine [periplasm]. Guanine transport via diffusion (extracellular to periplasm), no gene assigned.
- Hexadecanoate (n-C16:0) [extracellular space] → Hexadecanoate (n-C16:0) [periplasm]. Hexadecanoate transport via facilitated irreversible diffusion (extracellular to periplasm), encoded by WP_043892886.1.
- Hexadecenoate (n-C16:1) [extracellular space] → Hexadecenoate (n-C16:1) [periplasm]. Hexadecenoate transport via facilitated irreversible diffusion (extracellular to periplasm), encoded by WP_043892886.1.
- 4-Hydroxyphenylacetate [extracellular space] ⇌ 4-Hydroxyphenylacetate [periplasm]. 4-hydroxyphenylacetate transport via diffusion (extracellular to periplasm), encoded by WP_008915727.1 or WP_043892667.1.
- H+ [periplasm] + Minocycline [periplasm] → H+ [cytosol] + Minocycline [extracellular space]. Minocycline transport via TolC system, encoded by (WP_008914766.1 and WP_008916495.1 and WP_008916496.1) or (WP_008914766.1 and WP_008916495.1 and WP_008916924.1).
- Octadecanoate (n-C18:0) [extracellular space] → Octadecanoate (n-C18:0) [periplasm]. Octadecanoate transport via facilitated irreversible diffusion (extracellular to periplasm), encoded by WP_043892886.1.
- Octadecenoate (n-C18:1) [extracellular space] → Octadecenoate (n-C18:1) [periplasm]. Octadecenoate (n-C18:1) transport via facilitated irreversible diffusion (extracellular to periplasm), encoded by WP_043892886.1.
- H+ [periplasm] + Salmochelin-S4-Fe-III [extracellular space] → H+ [cytosol] + Salmochelin-S4-Fe-III [periplasm]. Salmochelin S4 Fe III transport via ton system extracellular, encoded by (WP_008914858.1 and WP_008915069.1 and WP_008915774.1 and WP_008916787.1) or (WP_008915069.1 and WP_008915486.1 and WP_008915774.1 and WP_008916787.1).
- Tetradecanoate (n-C14:0) [extracellular space] → Tetradecanoate (n-C14:0) [periplasm]. Tetradecanoate transport via facilitated irreversible diffusion (extracellular to periplasm), encoded by WP_043892886.1.
- Tetradecenoate (n-C14:1) [extracellular space] → Tetradecenoate (n-C14:1) [periplasm]. Tetradecenoate transport via facilitated irreversible diffusion (extracellular to periplasm), encoded by WP_043892886.1.
- H+ [periplasm] + Tetracycline [periplasm] → H+ [cytosol] + Tetracycline [extracellular space]. Tetracycline transport via TolC system, encoded by (WP_008914766.1 and WP_008916495.1 and WP_008916496.1) or (WP_008914766.1 and WP_008916495.1 and WP_008916924.1).
- Novobiocin [extracellular space] ⇌ Novobiocin [periplasm]. Novobiocin transport via diffusion (extracellular to periplasm), spontaneous (no gene).
- H+ [periplasm] + Novobiocin [periplasm] → H+ [cytosol] + Novobiocin [extracellular space]. Novobiocin transport via TolC system, encoded by (WP_008914766.1 and WP_008916495.1 and WP_008916496.1) or (WP_008914766.1 and WP_008916495.1 and WP_008916924.1).
- Rifampin [extracellular space] ⇌ Rifampin [periplasm]. Rifampin transport via diffusion (extracellular to periplasm), spontaneous (no gene).
- H+ [periplasm] + Rifampin [periplasm] → H+ [cytosol] + Rifampin [extracellular space]. Rifampin transport via TolC system, encoded by (WP_008914766.1 and WP_008916495.1 and WP_008916496.1) or (WP_008914766.1 and WP_008916495.1 and WP_008916924.1).

Subsystem: Transport, Outer Membrane